Pantoea.dispersa_3_model (LanCong07/maize): Methionine Metabolism
Organism: Pantoea dispersa
4 reactions and 1 gene.
The model file names no subsystems; reactions are grouped by the subsystem or pathway that their identifiers have in BiGG, VMH, KEGG or MetaCyc, so a group may be only a fragment of its pathway.

- 5-Methyltetrahydrofolate + L-Homocysteine → H+ + L-Methionine + 5,6,7,8-Tetrahydrofolate in the cytosol. Methionine synthase (EC 2.1.1.13), encoded by bin2_fa_20. Rhea 11172, 11173; KEGG R00946; MetaNetX MNXR101481.
- ATP + H2O + L-Methionine → S-Adenosyl-L-methionine + Phosphate + Diphosphate in the cytosol. Methionine adenosyltransferase (EC 2.5.1.6), no gene assigned. Rhea 21080, 21081; KEGG R00177; MetaNetX MNXR101407.
- S-Adenosyl-L-methionine + Cytosine ⇌ 5-Methylcytosine + S-Adenosyl-L-homocysteine + H+ in the cytosol. Cytosine 5 methyltransferase (EC 2.1.1.37), no gene assigned. MetaNetX MNXR97062.
- L-Homocysteine + 5 Methyltetrahydropteroyltri L glutamate C25H36N8O12 ⇌ Tetrahydropteroyltri L glutamate C24H34N8O12 + L-Methionine in the cytosol. MS_1, no gene assigned.